Pentose phosphate pathway in Campylobacter jejuni subsp jejuni LMG 23210
Subsystem of AGORA2 Campylobacter jejuni subsp jejuni LMG 23210, a genome-scale metabolic model of Campylobacter jejuni subsp jejuni LMG 23210, version 2.01. It holds 9 reactions and 13 genes.

- FAD + D-gluconate → 2-Dehydro-D-gluconate + FADH2 in the cytosol. gluconate 2-dehydrogenase (acceptor) (EC 1.1.99.3), encoded by CJE95_RS01175.
- Sedoheptulose 1,7-bisphosphate ⇌ Dihydroxyacetone phosphate + D-Erythrose 4-phosphate in the cytosol. Sedoheptulose 1,7-bisphosphate D-glyceraldehyde-3-phosphate-lyase (EC 4.1.2.13), encoded by CJE95_RS02565.
- Glyceraldehyde 3-phosphate + Sedoheptulose 7-phosphate ⇌ D-Erythrose 4-phosphate + D-Fructose 6-phosphate in the cytosol. Transaldolase (EC 2.2.1.2), encoded by 889237.3.967_41.peg.
- D-Erythrose 4-phosphate + D-xylulose 5-phosphate(2-) ⇌ D-Fructose 6-phosphate + Glyceraldehyde 3-phosphate in the cytosol. Transketolase (EC 2.2.1.1), encoded by 889237.3.1183_42.peg.
- H+ + Thiamine diphosphate + D-xylulose 5-phosphate(2-) ⇌ alpha,beta-Dihydroxyethyl-ThDP + Glyceraldehyde 3-phosphate in the cytosol. D-xylulose-5-phosphate:thiamin diphosphate glycolaldehydetransferase, encoded by WP_002934919.1.
- alpha-D-Ribose 5-phosphate + D-xylulose 5-phosphate(2-) ⇌ Glyceraldehyde 3-phosphate + Sedoheptulose 7-phosphate in the cytosol. Transketolase (EC 2.2.1.1), encoded by 889237.3.1183_42.peg.
- ATP + alpha-D-Ribose 5-phosphate ⇌ AMP + H+ + 5-Phospho-alpha-D-ribose 1-diphosphate in the cytosol. Phosphoribosylpyrophosphate Synthetase (EC 2.7.6.1), encoded by CJE95_RS00555 or WP_002853293.1.
- alpha-D-Ribose 5-phosphate ⇌ D-ribulose 5-phosphate(2-) in the cytosol. Ribose-5-Phosphate Isomerase (EC 5.3.1.6), encoded by WP_002853308.1 or CJE95_RS01195.
- D-ribulose 5-phosphate(2-) ⇌ D-xylulose 5-phosphate(2-) in the cytosol. Ribulose 5-Phosphate 3-Epimerase (EC 5.1.3.1), encoded by (WP_002859889.1 or CJE95_RS08255) or (WP_002858190.1 or CJE95_RS05440).